D-Glutamine and D-glutamate metabolism in Prochlorococcus marinus subsp. pastoris str. CCMP1986
Subsystem of Model Exported from COBRA Toolbox (wosnat/Prochlorococcus_Model), a genome-scale metabolic model of Prochlorococcus marinus subsp. pastoris str. CCMP1986. It holds 3 reactions and 3 genes.

1. glutamate racemase (R00260)
   L-Glutamate -> D-Glutamate  (cytoplasm)
   Genes: COBRAProtein243 [PMM0617]

2. UDP-N-acetylmuramoyl-L-alanine:D-glutamate ligase(ADP-forming) (R02783)
   ATP + D-Glutamate + UDP-N-acetylmuramoyl-L-alanine -> ADP + Orthophosphate + UDP-N-acetylmuramoyl-L-alanyl-D-glutamate  (cytoplasm)
   Genes: COBRAProtein462 [PMM1364]

3. UDP-N-acetylmuramate:L-alanine ligase (R03193)
   ATP + L-Alanine + UDP-N-acetylmuramate -> ADP + Orthophosphate + UDP-N-acetylmuramoyl-L-alanine  (cytoplasm)
   Genes: COBRAProtein6 [PMM0022]

Genes: COBRAProtein243, COBRAProtein462, COBRAProtein6